One subsystem of Path2Models BMID000000141579, a genome-scale metabolic model of Pseudomonas entomophila (strain L48): 2 reactions and 7 genes.
The model assigns no subsystems; reactions are grouped by the KEGG pathway of their KEGG reaction, so a group may be only a fragment of its pathway. Arrows are two-way because the pipeline did not curate directions.

reaction | equation | compartment | EC | gene rule | PMID
L-tyrosine:2-oxoglutarate aminotransferase | 2-oxoglutarate + L-tyrosine zwitterion <-> 3-(4-hydroxyphenyl)pyruvate + L-glutamate | intracellular | 2.6.1.1, 2.6.1.5, 2.6.1.57, 2.6.1.9 | PSEEN_RS18255 or hisC or PSEEN_RS07605 or PSEEN_RS12380 or PSEEN_RS17980 | -
Prephenate:NAD+ oxidoreductase(decarboxylating) | prephenate + NAD(+) <-> NADH(2-) + CO(2) + 3-(4-hydroxyphenyl)pyruvate | intracellular | 1.3.1.12, 1.3.1.43, 1.3.1.52 | PSEEN_RS06920 or MetaCyc_GJB8_1399_MONOMER | -

Subsystem: Novobiocin biosynthesis